Reactions with no subsystem in Homo sapiens (part 34 of 103)
Subsystem of ecHuman-isozyme (HanhanXioyoge/ECOMAP), a genome-scale metabolic model of Homo sapiens. It holds 23914 reactions and 2328 genes.

7961. (reversible), EC 4.1.2.13
   DHAP + glyceraldehyde → D-tagatose-6-phosphate  (cytosol)
   Genes: ALDOB

7962. MAR08762_EXP_2, EC 4.1.2.13
   D-tagatose-6-phosphate → DHAP + glyceraldehyde  (cytosol)
   Genes: ALDOB

7963. (reversible), EC 4.1.2.13
   DHAP + glyceraldehyde → D-tagatose-6-phosphate  (cytosol)
   Genes: ALDOA

7964. MAR08762_EXP_3, EC 4.1.2.13
   D-tagatose-6-phosphate → DHAP + glyceraldehyde  (cytosol)
   Genes: ALDOA

7965. L-xylulose 1-phosphate glycolaldehyde-lyase (glycerone-phosphate-forming) (reversible), EC 4.1.2.13
   DHAP + glycolaldehyde → D-xylulose-1-phosphate  (cytosol)
   Genes: ALDOC

7966. L-xylulose 1-phosphate glycolaldehyde-lyase (glycerone-phosphate-forming), EC 4.1.2.13
   D-xylulose-1-phosphate → DHAP + glycolaldehyde  (cytosol)
   Genes: ALDOB

7967. L-xylulose 1-phosphate glycolaldehyde-lyase (glycerone-phosphate-forming) (reversible), EC 4.1.2.13
   DHAP + glycolaldehyde → D-xylulose-1-phosphate  (cytosol)
   Genes: ALDOB

7968. L-xylulose 1-phosphate glycolaldehyde-lyase (glycerone-phosphate-forming), EC 4.1.2.13
   D-xylulose-1-phosphate → DHAP + glycolaldehyde  (cytosol)
   Genes: ALDOA

7969. L-xylulose 1-phosphate glycolaldehyde-lyase (glycerone-phosphate-forming) (reversible), EC 4.1.2.13
   DHAP + glycolaldehyde → D-xylulose-1-phosphate  (cytosol)
   Genes: ALDOA

7970. glycolaldehyde:NAD+ oxidoreductase, EC 1.2.1.4, 1.2.1.5
   glycolaldehyde + H2O + NAD+ → glycolate + 2 H+ + NADH  (cytosol)
   Genes: ALDH3B1

7971. glycolate:NADP+ oxidoreductase (reversible), EC 1.1.1.79, 1.1.1.81
   glycolate + NADP+ → glyoxalate + H+ + NADPH  (cytosol)
   Genes: GRHPR

7972. glycolate:NADP+ oxidoreductase, EC 1.1.1.79, 1.1.1.81
   glyoxalate + H+ + NADPH → glycolate + NADP+  (cytosol)
   Genes: GRHPR

7973. glycolate:oxygen 2-oxidoreductase, EC 1.1.3.15
   glycolate + O2 → glyoxalate + H2O2  (cytosol)
   Genes: HAO1

7974. MAR08780_EXP_1, EC 1.1.1.27
   glyoxalate + H2O + NAD+ → 2 H+ + NADH + oxalate  (cytosol)
   Genes: LDHB

7975. MAR08780_EXP_2, EC 1.1.1.27
   glyoxalate + H2O + NAD+ → 2 H+ + NADH + oxalate  (cytosol)
   Genes: LDHC

7976. MAR08780_EXP_3, EC 1.1.1.27
   glyoxalate + H2O + NAD+ → 2 H+ + NADH + oxalate  (cytosol)
   Genes: LDHAL6A

7977. MAR08780_EXP_4, EC 1.1.1.27
   glyoxalate + H2O + NAD+ → 2 H+ + NADH + oxalate  (cytosol)
   Genes: LDHD

7978. MAR08780_EXP_5, EC 1.1.1.27
   glyoxalate + H2O + NAD+ → 2 H+ + NADH + oxalate  (cytosol)
   Genes: LDHAL6B

7979. glycolate:oxygen 2-oxidoreductase, EC 1.1.3.15
   glycolate + O2 → glyoxalate + H2O2  (cytosol)
   Genes: HAO2

7980. glycolaldehyde:NAD+ oxidoreductase, EC 1.2.1.4, 1.2.1.5
   glycolaldehyde + H2O + NAD+ → glycolate + 2 H+ + NADH  (cytosol)
   Genes: ALDH3A2

7981. glycolaldehyde:NAD+ oxidoreductase, EC 1.2.1.4, 1.2.1.5
   glycolaldehyde + H2O + NAD+ → glycolate + 2 H+ + NADH  (cytosol)
   Genes: ALDH3A1

7982. glycolaldehyde:NAD+ oxidoreductase, EC 1.2.1.4, 1.2.1.5
   glycolaldehyde + H2O + NAD+ → glycolate + 2 H+ + NADH  (cytosol)
   Genes: ALDH3B2

7983. glycolaldehyde:NAD+ oxidoreductase, EC 1.2.1.4, 1.2.1.5
   glycolaldehyde + H2O + NAD+ → glycolate + 2 H+ + NADH  (cytosol)
   Genes: ALDH9A1

7984. glycolaldehyde:NAD+ oxidoreductase, EC 1.2.1.4, 1.2.1.5
   glycolaldehyde + H2O + NAD+ → glycolate + 2 H+ + NADH  (cytosol)
   Genes: ALDH7A1

7985. glycolaldehyde:NAD+ oxidoreductase, EC 1.2.1.4, 1.2.1.5
   glycolaldehyde + H2O + NAD+ → glycolate + 2 H+ + NADH  (cytosol)
   Genes: ALDH1A3

7986. ATP:D-glyceraldehyde 3-phosphotransferase, EC 2.7.1.28
   ATP + glyceraldehyde → ADP + D-glyceraldehyde 3-phosphate + H+  (cytosol)

7987. sedoheptulose-7-phosphate:D-glyceraldehyde-3-phosphate glyceronetransferase, EC 2.2.1.2
   D-glyceraldehyde 3-phosphate + sedoheptulose-7-phosphate → erythrose-4-phosphate + fructose-6-phosphate  (cytosol)
   Genes: TALDO1

7988. sedoheptulose-7-phosphate:D-glyceraldehyde-3-phosphate glyceronetransferase (reversible), EC 2.2.1.2
   erythrose-4-phosphate + fructose-6-phosphate → D-glyceraldehyde 3-phosphate + sedoheptulose-7-phosphate  (cytosol)
   Genes: TALDO1

7989. glycerone-phosphate phosphate-lyase (methylglyoxal-forming), EC 4.2.3.3
   D-glyceraldehyde 3-phosphate → methylglyoxal + Pi  (cytosol)

7990. ATP:Sedoheptulose 7-phosphate 1-phosphotransferase, EC 2.7.1.11
   ATP + sedoheptulose-7-phosphate → ADP + H+ + sedoheptulose-1,7-bisphosphate  (cytosol)
   Genes: PFKP

7991. ATP:Sedoheptulose 7-phosphate 1-phosphotransferase, EC 2.7.1.11
   ATP + sedoheptulose-7-phosphate → ADP + H+ + sedoheptulose-1,7-bisphosphate  (cytosol)
   Genes: PFKL

7992. ATP:Sedoheptulose 7-phosphate 1-phosphotransferase, EC 2.7.1.11
   ATP + sedoheptulose-7-phosphate → ADP + H+ + sedoheptulose-1,7-bisphosphate  (cytosol)
   Genes: PFKM

7993. ATP:sedoheptulose 7-phosphate (reversible), EC 2.7.1.14
   ADP + H+ + sedoheptulose-7-phosphate → ATP + sedoheptulose  (cytosol)
   Genes: SHPK

7994. ATP:sedoheptulose 7-phosphate, EC 2.7.1.14
   ATP + sedoheptulose → ADP + H+ + sedoheptulose-7-phosphate  (cytosol)
   Genes: SHPK

7995. ATP:sedoheptulose 1-phosphotransferase, EC 2.7.1.3
   ATP + sedoheptulose → ADP + H+ + sedoheptulose-1-phosphate  (cytosol)
   Genes: KHK

7996. ATP:sedoheptulose 1-phosphotransferase (reversible), EC 2.7.1.3
   ADP + H+ + sedoheptulose-1-phosphate → ATP + sedoheptulose  (cytosol)
   Genes: KHK

7997. D-Glyceraldehyde:NAD+ oxidoreductase, EC 1.2.1.3
   glyceraldehyde + H2O + NAD+ → glycerate + 2 H+ + NADH  (cytosol)
   Genes: ALDH3A2

7998. ATP:(R)-glycerate 3-phosphotransferase, EC 2.7.1.31
   ATP + glycerate → 3-phospho-D-glycerate + ADP + H+  (cytosol)
   Genes: GLYCTK

7999. ATP:(R)-glycerate 2-phosphotransferase
   ATP + glycerate → 2-phospho-D-glycerate + ADP + H+  (cytosol)

8000. D-phosphoglycerate 2,3-phosphomutase, EC 5.4.2.11
   2-phospho-D-glycerate → 3-phospho-D-glycerate  (cytosol)
   Genes: BPGM

8001. D-phosphoglycerate 2,3-phosphomutase, EC 5.4.2.11
   2-phospho-D-glycerate → 3-phospho-D-glycerate  (cytosol)
   Genes: PGAM4

8002. D-Glyceraldehyde:NAD+ oxidoreductase, EC 1.2.1.3
   glyceraldehyde + H2O + NAD+ → glycerate + 2 H+ + NADH  (cytosol)
   Genes: ALDH2

8003. D-Glyceraldehyde:NAD+ oxidoreductase, EC 1.2.1.3
   glyceraldehyde + H2O + NAD+ → glycerate + 2 H+ + NADH  (cytosol)
   Genes: ALDH1B1

8004. D-Glyceraldehyde:NAD+ oxidoreductase, EC 1.2.1.3
   glyceraldehyde + H2O + NAD+ → glycerate + 2 H+ + NADH  (cytosol)
   Genes: ALDH9A1

8005. D-Glyceraldehyde:NAD+ oxidoreductase, EC 1.2.1.3
   glyceraldehyde + H2O + NAD+ → glycerate + 2 H+ + NADH  (cytosol)
   Genes: ALDH7A1

8006. ATP:D-ribose-5-phosphate diphosphotransferase, EC 2.7.6.1
   ATP + ribose-5-phosphate → AMP + H+ + PRPP  (cytosol)
   Genes: PRPS1L1

8007. UMP:diphosphate phospho-alpha-D-ribosyltransferase, EC 2.4.2.9
   PRPP + uracil → PPi + UMP  (cytosol)
   Genes: UPRT

8008. GMP:diphosphate 5-phospho-alpha-D-ribosyltransferase, EC 2.4.2.8
   guanine + PRPP → GMP + PPi  (cytosol)
   Genes: HPRT1

8009. inosine-5'-phosphate:NADP+ oxidoreductase (aminating), EC 1.7.1.7
   GMP + H+ + NADPH → IMP + NADP+ + NH3  (cytosol)
   Genes: GMPR

8010. guanosine 5'-monophosphate phosphohydrolase, EC 3.1.3.5
   GMP + H2O → guanosine + Pi  (cytosol)
   Genes: ACP3

8011. guanosine:phosphate alpha-D-ribosyltransferase, EC 2.4.2.15, 2.4.2.1
   guanosine + Pi → guanine + ribose-1-phosphate  (cytosol)
   Genes: PNP

8012. Guanine aminohydrolase, EC 3.5.4.3
   guanine + H2O → NH3 + xanthine  (cytosol)
   Genes: GDA

8013. xanthine:NAD+ oxidoreductase, EC 1.17.1.4
   H2O + NAD+ + xanthine → H+ + NADH + urate  (cytosol)
   Genes: XDH

8014. Xanthine:oxygen oxidoreductase, EC 1.17.3.2
   H2O + O2 + xanthine → H2O2 + urate  (cytosol)
   Genes: XDH

8015. xanthosine:orthophosphate ribosyltransferase (reversible), EC 2.4.2.1
   ribose-1-phosphate + xanthine → Pi + xanthosine  (cytosol)
   Genes: PNP

8016. xanthosine:orthophosphate ribosyltransferase, EC 2.4.2.1
   Pi + xanthosine → ribose-1-phosphate + xanthine  (cytosol)
   Genes: PNP

8017. guanosine:phosphate alpha-D-ribosyltransferase (reversible), EC 2.4.2.15, 2.4.2.1
   guanine + ribose-1-phosphate → guanosine + Pi  (cytosol)
   Genes: PNP

8018. Guanosine aminohydrolase, EC 3.5.4.15
   guanosine + H2O → NH3 + xanthosine  (cytosol)

8019. XMP:pyrophosphate phosphoribosyltransferase, EC 2.4.2.22
   PRPP + xanthine → PPi + xanthosine-5-phosphate  (cytosol)
   Genes: HPRT1

8020. xanthosine 5'-phosphate phosphohydrolase, EC 3.1.3.5
   H2O + xanthosine-5-phosphate → Pi + xanthosine  (cytosol)
   Genes: ACP3

8021. xanthosine 5'-phosphate phosphohydrolase, EC 3.1.3.5
   H2O + xanthosine-5-phosphate → Pi + xanthosine  (cytosol)
   Genes: NT5M

8022. xanthosine 5'-phosphate phosphohydrolase, EC 3.1.3.5
   H2O + xanthosine-5-phosphate → Pi + xanthosine  (cytosol)
   Genes: NT5C2

8023. xanthosine 5'-phosphate phosphohydrolase, EC 3.1.3.5
   H2O + xanthosine-5-phosphate → Pi + xanthosine  (cytosol)
   Genes: NT5C1A

8024. xanthosine 5'-phosphate phosphohydrolase, EC 3.1.3.5
   H2O + xanthosine-5-phosphate → Pi + xanthosine  (cytosol)
   Genes: NT5C3A

8025. xanthosine 5'-phosphate phosphohydrolase, EC 3.1.3.5
   H2O + xanthosine-5-phosphate → Pi + xanthosine  (cytosol)
   Genes: NT5C

8026. xanthosine 5'-phosphate phosphohydrolase, EC 3.1.3.5
   H2O + xanthosine-5-phosphate → Pi + xanthosine  (cytosol)
   Genes: NT5E

8027. xanthosine 5'-phosphate phosphohydrolase, EC 3.1.3.5
   H2O + xanthosine-5-phosphate → Pi + xanthosine  (cytosol)
   Genes: NT5C3B

8028. xanthosine 5'-phosphate phosphohydrolase, EC 3.1.3.5
   H2O + xanthosine-5-phosphate → Pi + xanthosine  (cytosol)
   Genes: RBAK

8029. xanthosine 5'-phosphate phosphohydrolase, EC 3.1.3.5
   H2O + xanthosine-5-phosphate → Pi + xanthosine  (cytosol)
   Genes: NT5C1B

8030. tRNA-guanosine34:queuine tRNA-D-ribosyltransferase, EC 2.4.2.29
   guanine + tRNA-queuine → queuine + tRNA-guanine  (cytosol)
   Genes: QTRT2

8031. tRNA-guanosine34:queuine tRNA-D-ribosyltransferase (reversible), EC 2.4.2.29
   queuine + tRNA-guanine → guanine + tRNA-queuine  (cytosol)
   Genes: QTRT2

8032. tRNA-guanosine34:queuine tRNA-D-ribosyltransferase, EC 2.4.2.29
   guanine + tRNA-queuine → queuine + tRNA-guanine  (cytosol)
   Genes: QTRT1

8033. tRNA-guanosine34:queuine tRNA-D-ribosyltransferase (reversible), EC 2.4.2.29
   queuine + tRNA-guanine → guanine + tRNA-queuine  (cytosol)
   Genes: QTRT1

8034. S-Adenosyl-L-methionine:tRNA guanine N2-methyltransferase (reversible), EC 2.1.1.214, 2.1.1.215, 2.1.1.216
   SAM + tRNA-guanine → H+ + SAH + tRNA containing N2-methylguanine  (cytosol)
   Genes: TRMT11

8035. S-Adenosyl-L-methionine:tRNA guanine N2-methyltransferase, EC 2.1.1.214, 2.1.1.215, 2.1.1.216
   H+ + SAH + tRNA containing N2-methylguanine → SAM + tRNA-guanine  (cytosol)
   Genes: TRMT11

8036. S-Adenosyl-L-methionine:tRNA guanine N2-methyltransferase (reversible), EC 2.1.1.214, 2.1.1.215, 2.1.1.216
   SAM + tRNA-guanine → H+ + SAH + tRNA containing N2-methylguanine  (cytosol)
   Genes: TRMT1

8037. S-Adenosyl-L-methionine:tRNA guanine N2-methyltransferase, EC 2.1.1.214, 2.1.1.215, 2.1.1.216
   H+ + SAH + tRNA containing N2-methylguanine → SAM + tRNA-guanine  (cytosol)
   Genes: TRMT1

8038. S-Adenosyl-L-methionine:tRNA guanine N7-methyltransferase (reversible), EC 2.1.1.33
   SAM + tRNA-guanine → SAH + tRNA containing N7-methylguanine  (cytosol)
   Genes: METTL1

8039. S-Adenosyl-L-methionine:tRNA guanine N7-methyltransferase, EC 2.1.1.33
   SAH + tRNA containing N7-methylguanine → SAM + tRNA-guanine  (cytosol)
   Genes: METTL1

8040. guanosine 5'-monophosphate phosphohydrolase, EC 3.1.3.5
   GMP + H2O → guanosine + Pi  (cytosol)
   Genes: NT5M

8041. guanosine 5'-monophosphate phosphohydrolase, EC 3.1.3.5
   GMP + H2O → guanosine + Pi  (cytosol)
   Genes: NT5C2

8042. guanosine 5'-monophosphate phosphohydrolase, EC 3.1.3.5
   GMP + H2O → guanosine + Pi  (cytosol)
   Genes: NT5C1A

8043. guanosine 5'-monophosphate phosphohydrolase, EC 3.1.3.5
   GMP + H2O → guanosine + Pi  (cytosol)
   Genes: NT5C3A

8044. guanosine 5'-monophosphate phosphohydrolase, EC 3.1.3.5
   GMP + H2O → guanosine + Pi  (cytosol)
   Genes: NT5C

8045. guanosine 5'-monophosphate phosphohydrolase, EC 3.1.3.5
   GMP + H2O → guanosine + Pi  (cytosol)
   Genes: NT5E

8046. guanosine 5'-monophosphate phosphohydrolase, EC 3.1.3.5
   GMP + H2O → guanosine + Pi  (cytosol)
   Genes: NT5C3B

8047. guanosine 5'-monophosphate phosphohydrolase, EC 3.1.3.5
   GMP + H2O → guanosine + Pi  (cytosol)
   Genes: RBAK

8048. guanosine 5'-monophosphate phosphohydrolase, EC 3.1.3.5
   GMP + H2O → guanosine + Pi  (cytosol)
   Genes: NT5C1B

8049. Orotidine-5'-phosphate:diphosphate phospho-alpha-D-ribosyl-transferase, EC 2.4.2.10
   orotate + PRPP → orotidine-5-phosphate + PPi  (cytosol)
   Genes: UMPS

8050. orotidine-5'-phosphate carboxy-lyase (UMP-forming), EC 4.1.1.23
   H+ + orotidine-5-phosphate → CO2 + UMP  (cytosol)
   Genes: UMPS

8051. ATP:D-ribose 5-phosphotransferase, EC 2.7.1.15
   ADP + H+ + ribose-5-phosphate → ATP + ribose  (cytosol)
   Genes: RBKS

8052. ATP:D-ribose 5-phosphotransferase (reversible), EC 2.7.1.15
   ATP + ribose → ADP + H+ + ribose-5-phosphate  (cytosol)
   Genes: RBKS

8053. D-ribose-5-phosphate aldose-ketose-isomerase, EC 5.3.1.6
   ribose-5-phosphate → ribulose-5-phosphate  (cytosol)
   Genes: RPIA

8054. D-Ribose 1,5-phosphomutase (reversible), EC 5.4.2.2, 5.4.2.7
   ribose-5-phosphate → ribose-1-phosphate  (cytosol)
   Genes: PGM2

8055. uracil hydro-lyase (adding D-ribose 5-phosphate (reversible), EC 4.2.1.70
   ribose-5-phosphate + uracil → H2O + pseudouridine-5-phosphate  (cytosol)
   Genes: RPUSD4

8056. uracil hydro-lyase (adding D-ribose 5-phosphate, EC 4.2.1.70
   H2O + pseudouridine-5-phosphate → ribose-5-phosphate + uracil  (cytosol)
   Genes: RPUSD4

8057. 5,6-dihydrouracil:NAD+ oxidoreductase (reversible), EC 1.3.1.1
   H+ + NADH + uracil → 5,6-Dihydrouracil + NAD+  (cytosol)

8058. 5,6-dihydrouracil:NAD+ oxidoreductase, EC 1.3.1.1
   5,6-Dihydrouracil + NAD+ → H+ + NADH + uracil  (cytosol)

8059. 5,6-Dihydrouracil:NADP+ oxidoreductase (reversible), EC 1.3.1.2
   H+ + NADPH + uracil → 5,6-Dihydrouracil + NADP+  (cytosol)
   Genes: DPYD

8060. 5,6-Dihydrouracil:NADP+ oxidoreductase, EC 1.3.1.2
   5,6-Dihydrouracil + NADP+ → H+ + NADPH + uracil  (cytosol)
   Genes: DPYD

8061. 5,6-Dihydrouracil amidohydrolase, EC 3.5.2.2
   5,6-Dihydrouracil + H2O → 3-ureidopropionate + H+  (cytosol)
   Genes: DPYSL2

8062. 3-ureidopropanoate amidohydrolase, EC 3.5.1.6
   3-ureidopropionate + H+ + H2O → beta-alanine + CO2 + NH3  (cytosol)
   Genes: UPB1

8063. 5,6-Dihydrouracil amidohydrolase, EC 3.5.2.2
   5,6-Dihydrouracil + H2O → 3-ureidopropionate + H+  (cytosol)
   Genes: DPYS

8064. MAR04841_EXP_1, EC 1.2.1.5
   H+ + NADH + ribose → NAD+ + ribitol  (cytosol)
   Genes: ALDH3B1

8065. (reversible), EC 1.2.1.5
   NAD+ + ribitol → H+ + NADH + ribose  (cytosol)
   Genes: ALDH3B1

8066. MAR04841_EXP_2, EC 1.2.1.5
   H+ + NADH + ribose → NAD+ + ribitol  (cytosol)
   Genes: ALDH3A1

8067. (reversible), EC 1.2.1.5
   NAD+ + ribitol → H+ + NADH + ribose  (cytosol)
   Genes: ALDH3A1

8068. MAR04841_EXP_3, EC 1.2.1.5
   H+ + NADH + ribose → NAD+ + ribitol  (cytosol)
   Genes: ALDH3B2

8069. (reversible), EC 1.2.1.5
   NAD+ + ribitol → H+ + NADH + ribose  (cytosol)
   Genes: ALDH3B2

8070. MAR04841_EXP_4, EC 1.2.1.5
   H+ + NADH + ribose → NAD+ + ribitol  (cytosol)
   Genes: ALDH1A3

8071. (reversible), EC 1.2.1.5
   NAD+ + ribitol → H+ + NADH + ribose  (cytosol)
   Genes: ALDH1A3

8072. 2-phospho-D-glycerate hydro-lyase (phosphoenolpyruvate-forming) (reversible), EC 4.2.1.11
   H2O + PEP → 2-phospho-D-glycerate  (cytosol)
   Genes: ENO3

8073. 2-phospho-D-glycerate hydro-lyase (phosphoenolpyruvate-forming) (reversible), EC 4.2.1.11
   H2O + PEP → 2-phospho-D-glycerate  (cytosol)
   Genes: ENO2

8074. MAR06627_EXP_1, EC 2.7.1.40
   dTDP + H+ + PEP → dTTP + pyruvate  (cytosol)
   Genes: PKM

8075. MAR06627_EXP_2, EC 2.7.1.40
   dTDP + H+ + PEP → dTTP + pyruvate  (cytosol)
   Genes: PKLR

8076. Glycogen Debranching Enzyme, EC 3.2.1.33
   glycogenin + H2O → glucose + glycogenin G7  (cytosol)
   Genes: AGL

8077. Aldehyde Reductase (reversible), EC 1.1.1.21
   glucose + H+ + NADH → D-glucitol + NAD+  (cytosol)

8078. Aldehyde Reductase, EC 1.1.1.21
   D-glucitol + NAD+ → glucose + H+ + NADH  (cytosol)

8079. D-Glucitol:NADP+ 1-oxidoreductase (reversible), EC 1.1.1.21
   glucose + H+ + NADPH → D-glucitol + NADP+  (cytosol)
   Genes: AKR1B1

8080. D-Glucitol:NAD+ 2-oxidoreductase, EC 1.1.1.14
   D-glucitol + NAD+ → fructose + H+ + NADH  (cytosol)
   Genes: SORD

8081. ATP:D-fructose 1-phosphotransferase, EC 2.7.1.3
   ATP + fructose → ADP + fructose-1-phosphate + H+  (cytosol)
   Genes: KHK

8082. D-Glucitol:NAD+ 2-oxidoreductase (reversible), EC 1.1.1.14
   fructose + H+ + NADH → D-glucitol + NAD+  (cytosol)
   Genes: SORD

8083. D-Glucitol:NADP+ 1-oxidoreductase, EC 1.1.1.21
   D-glucitol + NADP+ → glucose + H+ + NADPH  (cytosol)
   Genes: AKR1B1

8084. D-Glucitol:NADP+ 1-oxidoreductase (reversible), EC 1.1.1.21
   glucose + H+ + NADPH → D-glucitol + NADP+  (cytosol)
   Genes: AKR1B10

8085. D-Glucitol:NADP+ 1-oxidoreductase, EC 1.1.1.21
   D-glucitol + NADP+ → glucose + H+ + NADPH  (cytosol)
   Genes: AKR1B10

8086. ATP:D-glucose 6-phosphotransferase, EC 2.7.1.1, 2.7.1.2, 2.7.1.147
   ATP + glucose → ADP + glucose-6-phosphate + H+  (cytosol)
   Genes: GCK

8087. ATP:D-glucose 6-phosphotransferase, EC 2.7.1.1, 2.7.1.2, 2.7.1.147
   ATP + glucose → ADP + glucose-6-phosphate + H+  (cytosol)
   Genes: HKDC1

8088. ATP:D-glucose 6-phosphotransferase, EC 2.7.1.1, 2.7.1.2, 2.7.1.147
   ATP + glucose → ADP + glucose-6-phosphate + H+  (cytosol)
   Genes: HK1

8089. ATP:D-glucose 6-phosphotransferase, EC 2.7.1.1, 2.7.1.2, 2.7.1.147
   ATP + glucose → ADP + glucose-6-phosphate + H+  (cytosol)
   Genes: HK2

8090. ATP:D-glucose 6-phosphotransferase, EC 2.7.1.1, 2.7.1.2, 2.7.1.147
   ATP + glucose → ADP + glucose-6-phosphate + H+  (cytosol)
   Genes: HK3

8091. ITP:D-glucose 6-phosphotransferase, EC 2.7.1.1
   glucose + ITP → glucose-6-phosphate + H+ + IDP  (cytosol)
   Genes: HK1

8092. ITP:D-glucose 6-phosphotransferase, EC 2.7.1.1
   glucose + ITP → glucose-6-phosphate + H+ + IDP  (cytosol)
   Genes: HK2

8093. ITP:D-glucose 6-phosphotransferase, EC 2.7.1.1
   glucose + ITP → glucose-6-phosphate + H+ + IDP  (cytosol)
   Genes: HK3

8094. D-glucose 1-epimerase (reversible), EC 5.1.3.3
   glucose → beta-D-glucose  (cytosol)
   Genes: GALM

8095. D-glucose 1-epimerase, EC 5.1.3.3
   beta-D-glucose → glucose  (cytosol)
   Genes: GALM

8096. ADP:D-glucose 6-phosphotransferase, EC 2.7.1.147
   ADP + glucose → AMP + glucose-6-phosphate + H+  (cytosol)
   Genes: ADPGK

8097. MAR04317_EXP_1, EC 2.7.1.-
   ATP + D-glucitol → ADP + H+ + sorbitol-3-phosphate  (cytosol)
   Genes: FAM20B

8098. MAR04317_EXP_2, EC 2.7.1.-
   ATP + D-glucitol → ADP + H+ + sorbitol-3-phosphate  (cytosol)
   Genes: FN3KRP

8099. MAR04317_EXP_3, EC 2.7.1.-
   ATP + D-glucitol → ADP + H+ + sorbitol-3-phosphate  (cytosol)
   Genes: NOL9

8100. MAR04317_EXP_4, EC 2.7.1.-
   ATP + D-glucitol → ADP + H+ + sorbitol-3-phosphate  (cytosol)
   Genes: FN3K

8101. MAR04317_EXP_5, EC 2.7.1.-
   ATP + D-glucitol → ADP + H+ + sorbitol-3-phosphate  (cytosol)
   Genes: FGGY

8102. MAR04318_EXP_1, EC 2.7.1.-
   ATP + fructose → ADP + fructose-3-phosphate + H+  (cytosol)
   Genes: FAM20B

8103. MAR04318_EXP_2, EC 2.7.1.-
   ATP + fructose → ADP + fructose-3-phosphate + H+  (cytosol)
   Genes: FN3KRP

8104. MAR04318_EXP_3, EC 2.7.1.-
   ATP + fructose → ADP + fructose-3-phosphate + H+  (cytosol)
   Genes: NOL9

8105. MAR04318_EXP_4, EC 2.7.1.-
   ATP + fructose → ADP + fructose-3-phosphate + H+  (cytosol)
   Genes: FN3K

8106. MAR04318_EXP_5, EC 2.7.1.-
   ATP + fructose → ADP + fructose-3-phosphate + H+  (cytosol)
   Genes: FGGY

8107. ATP:D-fructose 6-phosphotransferase, EC 2.7.1.1
   ATP + fructose → ADP + fructose-6-phosphate + H+  (cytosol)
   Genes: HKDC1

8108. ATP:D-fructose 6-phosphotransferase, EC 2.7.1.1
   ATP + fructose → ADP + fructose-6-phosphate + H+  (cytosol)
   Genes: HK1

8109. ATP:D-fructose 6-phosphotransferase, EC 2.7.1.1
   ATP + fructose → ADP + fructose-6-phosphate + H+  (cytosol)
   Genes: HK2

8110. ATP:D-fructose 6-phosphotransferase, EC 2.7.1.1
   ATP + fructose → ADP + fructose-6-phosphate + H+  (cytosol)
   Genes: HK3

8111. ITP:D-fructose 6-phosphotransferase, EC 2.7.1.1
   fructose + ITP → fructose-6-phosphate + H+ + IDP  (cytosol)
   Genes: HKDC1

8112. ITP:D-fructose 6-phosphotransferase, EC 2.7.1.1
   fructose + ITP → fructose-6-phosphate + H+ + IDP  (cytosol)
   Genes: HK1

8113. ITP:D-fructose 6-phosphotransferase, EC 2.7.1.1
   fructose + ITP → fructose-6-phosphate + H+ + IDP  (cytosol)
   Genes: HK2

8114. ITP:D-fructose 6-phosphotransferase, EC 2.7.1.1
   fructose + ITP → fructose-6-phosphate + H+ + IDP  (cytosol)
   Genes: HK3

8115. MAR05401_EXP_1, EC 2.4.1.1
   glycogenin G7 + 7 Pi → 7 glucose-1-phosphate + glycogenin  (cytosol)
   Genes: PYGM

8116. UDP-alpha-D-glucose:glycogenin alpha-D-glucosyltransferase, EC 2.4.1.186
   glycogenin + 8 UDP-glucose → glycogenin G8 + 8 H+ + 8 UDP  (cytosol)
   Genes: GYG1

8117. MAR05396_EXP_2, EC 2.4.1.11
   glycogenin G8 + 3 UDP-glucose → glycogenin G11 + 3 H+ + 3 UDP  (cytosol)
   Genes: GYS1

8118. MAR05396_EXP_3, EC 2.4.1.11
   glycogenin G8 + 3 UDP-glucose → glycogenin G11 + 3 H+ + 3 UDP  (cytosol)
   Genes: GYS2

8119. MAR05396_EXP_4, EC 2.4.1.11
   glycogenin G8 + 3 UDP-glucose → glycogenin G11 + 3 H+ + 3 UDP  (cytosol)
   Genes: GYG1

8120. MAR05401_EXP_2, EC 2.4.1.1
   glycogenin G7 + 7 Pi → 7 glucose-1-phosphate + glycogenin  (cytosol)
   Genes: PYGL

8121. MAR05401_EXP_3, EC 2.4.1.1
   glycogenin G7 + 7 Pi → 7 glucose-1-phosphate + glycogenin  (cytosol)
   Genes: PYGB

8122. MAR05399, EC 2.4.1.25
   glycogenin (MAM01991c) → glycogenin (MAM01994c)  (cytosol)
   Genes: AGL

8123. MAR05400, EC 3.2.1.33
   glycogenin + H2O → glucose + glycogenin G7  (cytosol)
   Genes: AGL

8124. MAR05398_EXP_2, EC 2.4.1.1
   glycogenin + 3 Pi → 3 glucose-1-phosphate + glycogenin  (cytosol)
   Genes: PYGL

8125. MAR05398_EXP_3, EC 2.4.1.1
   glycogenin + 3 Pi → 3 glucose-1-phosphate + glycogenin  (cytosol)
   Genes: PYGB

8126. MAR05174
   1425 ATP + 32 glycyl-tRNA(gly) + 1426 H2O + 34 L-alanyl-tRNA(ala) + 22 L-arginyl-tRNA(arg) + 20 L-asparaginyl-tRNA(asn) + 22 L-aspartyl-tRNA(asp) + 10 L-cysteinyl-tRNA(cys) + 13 L-glutaminyl-tRNA(gln) + 31 L-glutamyl-tRNA(glu) + 16 L-histidyl-tRNA(his) + 25 L-isoleucyl-tRNA(ile) + 38 L-leucyl-tRNA(leu) + 35 L-lysyl-tRNA(lys) + 7 L-methionyl-tRNA(met) + 21 L-phenylalanyl-tRNA(phe) + 20 L-prolyl-tRNA(pro) + 43 L-seryl-tRNA(ser) + 25 L-threonyl-tRNA(thr) + 9 L-tryptophanyl-tRNA(trp) + 17 L-tyrosyl-tRNA(tyr) + 35 L-valyl-tRNA(val) → 1425 ADP + 1904 H+ + LPL + 1425 Pi + 34 tRNA(ala) + 22 tRNA(arg) + 20 tRNA(asn) + 22 tRNA(asp) + 10 tRNA(cys) + 13 tRNA(gln) + 31 tRNA(glu) + 32 tRNA(gly) + 16 tRNA(his) + 25 tRNA(ile) + 38 tRNA(leu) + 35 tRNA(lys) + 7 tRNA(met) + 21 tRNA(phe) + 20 tRNA(pro) + 43 tRNA(ser) + 25 tRNA(thr) + 9 tRNA(trp) + 17 tRNA(tyr) + 35 tRNA(val)  (cytosol)

8127. Protein pool for biomass reaction
   0.0721 glycyl-tRNA(gly) + 0.0801 L-alanyl-tRNA(ala) + 0.0512 L-arginyl-tRNA(arg) + 0.0375 L-asparaginyl-tRNA(asn) + 0.0556 L-aspartyl-tRNA(asp) + 0.0183 L-cysteinyl-tRNA(cys) + 0.0428 L-glutaminyl-tRNA(gln) + 0.0783 L-glutamyl-tRNA(glu) + 0.0228 L-histidyl-tRNA(his) + 0.0442 L-isoleucyl-tRNA(ile) + 0.0911 L-leucyl-tRNA(leu) + 0.0719 L-lysyl-tRNA(lys) + 0.0222 L-methionyl-tRNA(met) + 0.0368 L-phenylalanyl-tRNA(phe) + 0.051 L-prolyl-tRNA(pro) + 0.0661 L-seryl-tRNA(ser) + 0.0535 L-threonyl-tRNA(thr) + 0.0098 L-tryptophanyl-tRNA(trp) + 0.0281 L-tyrosyl-tRNA(tyr) + 0.0667 L-valyl-tRNA(val) → 0.0801 tRNA(ala) + 0.0512 tRNA(arg) + 0.0375 tRNA(asn) + 0.0556 tRNA(asp) + 0.0183 tRNA(cys) + 0.0428 tRNA(gln) + 0.0783 tRNA(glu) + 0.0721 tRNA(gly) + 0.0228 tRNA(his) + 0.0442 tRNA(ile) + 0.0911 tRNA(leu) + 0.0719 tRNA(lys) + 0.0222 tRNA(met) + 0.0368 tRNA(phe) + 0.051 tRNA(pro) + 0.0661 tRNA(ser) + 0.0535 tRNA(thr) + 0.0098 tRNA(trp) + 0.0281 tRNA(tyr) + 0.0667 tRNA(val) + protein pool biomass  (cytosol)

8128. octanoyl-[acp]:protein N6-octanoyltransferase, EC 2.3.1.181
   apoA1 + octanoyl-[ACP] → [ACP] + [protein]-N6-(octanoyl)lysine  (cytosol)
   Genes: LIPT2

8129. [protein]-N6-(octanoyl)-L-lysine:an [Fe-S] cluster scaffold protein carrying a [4Fe-4S]2+ cluster sulfurtransferase, EC 2.8.1.8
   [protein]-N6-(octanoyl)lysine + 5 H+ + 7 NADPH + 2 PAPS + 2 SAM → [protein]-N6-(lipoyl)lysine + 2 5-deoxyadenosine + 6 H2O + 2 methionine + 7 NADP+ + 2 PAP  (cytosol)
   Genes: LIAS

8130. protein N6-(dihydrolipoyl)lysine:NAD+ oxidoreductase, EC 1.8.1.4
   [protein]-N6-(lipoyl)lysine + H+ + NADH → [protein]-N6-(dihydrolipoyl)lysine + NAD+  (cytosol)
   Genes: DLD

8131. protein N6-(dihydrolipoyl)lysine:NAD+ oxidoreductase (reversible), EC 1.8.1.4
   [protein]-N6-(dihydrolipoyl)lysine + NAD+ → [protein]-N6-(lipoyl)lysine + H+ + NADH  (cytosol)
   Genes: DLD

8132. Hydrolysis of Glycylphenylalanine
   H2O + Glycyl-Phenylalanine → glycine + phenylalanine  (cytosol)

8133. Hydrolysis of Glycylleucine
   H2O + Glycylleucine → glycine + leucine  (cytosol)
   Genes: CNDP2

8134. MAR02215_EXP_2, EC 2.3.1.199
   H+ + malonyl-CoA + tetracosanoyl-CoA → 3-oxohexacosanoyl-CoA + CO2 + CoA  (cytosol)
   Genes: ELOVL1

8135. MAR02215_EXP_3, EC 2.3.1.199
   H+ + malonyl-CoA + tetracosanoyl-CoA → 3-oxohexacosanoyl-CoA + CO2 + CoA  (cytosol)
   Genes: ELOVL4

8136. MAR02215_EXP_4, EC 2.3.1.199
   H+ + malonyl-CoA + tetracosanoyl-CoA → 3-oxohexacosanoyl-CoA + CO2 + CoA  (cytosol)
   Genes: ELOVL3

8137. MAR02215_EXP_5, EC 2.3.1.199
   H+ + malonyl-CoA + tetracosanoyl-CoA → 3-oxohexacosanoyl-CoA + CO2 + CoA  (cytosol)
   Genes: ELOVL7

8138. MAR02215_EXP_6, EC 2.3.1.199
   H+ + malonyl-CoA + tetracosanoyl-CoA → 3-oxohexacosanoyl-CoA + CO2 + CoA  (cytosol)
   Genes: ELOVL6

8139. MAR02215_EXP_7, EC 2.3.1.199
   H+ + malonyl-CoA + tetracosanoyl-CoA → 3-oxohexacosanoyl-CoA + CO2 + CoA  (cytosol)
   Genes: ELOVL2

8140. MAR02263_EXP_2, EC 2.3.1.199
   H+ + malonyl-CoA + nonadecanoyl-CoA → 3-oxoheneicosanoyl-CoA + CO2 + CoA  (cytosol)
   Genes: ELOVL1

8141. MAR02263_EXP_3, EC 2.3.1.199
   H+ + malonyl-CoA + nonadecanoyl-CoA → 3-oxoheneicosanoyl-CoA + CO2 + CoA  (cytosol)
   Genes: ELOVL4

8142. MAR02263_EXP_4, EC 2.3.1.199
   H+ + malonyl-CoA + nonadecanoyl-CoA → 3-oxoheneicosanoyl-CoA + CO2 + CoA  (cytosol)
   Genes: ELOVL3

8143. MAR02263_EXP_5, EC 2.3.1.199
   H+ + malonyl-CoA + nonadecanoyl-CoA → 3-oxoheneicosanoyl-CoA + CO2 + CoA  (cytosol)
   Genes: ELOVL7

8144. MAR02263_EXP_6, EC 2.3.1.199
   H+ + malonyl-CoA + nonadecanoyl-CoA → 3-oxoheneicosanoyl-CoA + CO2 + CoA  (cytosol)
   Genes: ELOVL6

8145. MAR02263_EXP_7, EC 2.3.1.199
   H+ + malonyl-CoA + nonadecanoyl-CoA → 3-oxoheneicosanoyl-CoA + CO2 + CoA  (cytosol)
   Genes: ELOVL2

8146. MAR02423_EXP_1, EC 2.3.1.199
   H+ + linoleoyl-CoA + malonyl-CoA → 3-oxoeicosa-cis,cis-11,14-dienoyl-CoA + CO2 + CoA  (cytosol)
   Genes: ELOVL5

8147. MAR02426, EC 1.1.1.330
   3-oxoeicosa-cis,cis-11,14-dienoyl-CoA + H+ + NADPH → (3S)-hydroxy-eicosa-cis,cis-11,14-dienoyl-CoA + NADP+  (cytosol)
   Genes: HSD17B12

8148. MAR02428_EXP_1, EC 4.2.1.134
   (3S)-hydroxy-eicosa-cis,cis-11,14-dienoyl-CoA → H2O + trans,cis,cis-2,11,14-eicosatrienoyl-CoA  (cytosol)
   Genes: HACD3

8149. MAR02430_EXP_1, EC 1.3.1.93
   H+ + NADPH + trans,cis,cis-2,11,14-eicosatrienoyl-CoA → (11Z,14Z)-eicosadienoyl-CoA + NADP+  (cytosol)
   Genes: TECR

8150. MAR02430_EXP_2, EC 1.3.1.93
   H+ + NADPH + trans,cis,cis-2,11,14-eicosatrienoyl-CoA → (11Z,14Z)-eicosadienoyl-CoA + NADP+  (cytosol)
   Genes: TECRL

8151. Hydrolysis of Trans, Cis, Cis-2, 11, 14-Eicosatrienoyl Coenzyme A to Trans, Cis, Cis-2, 11, 14-Eicosatrienoic Acid, EC 3.1.2.2
   H2O + trans,cis,cis-2,11,14-eicosatrienoyl-CoA → CoA + H+ + Trans,Cis,Cis-2,11,14-Eicosatrienoic Acid  (cytosol)
   Genes: ACOT7

8152. Hydrolysis of Trans, Cis, Cis-2, 11, 14-Eicosatrienoyl Coenzyme A to Trans, Cis, Cis-2, 11, 14-Eicosatrienoic Acid, EC 3.1.2.2
   H2O + trans,cis,cis-2,11,14-eicosatrienoyl-CoA → CoA + H+ + Trans,Cis,Cis-2,11,14-Eicosatrienoic Acid  (cytosol)
   Genes: ACOT13

8153. Hydrolysis of Trans, Cis, Cis-2, 11, 14-Eicosatrienoyl Coenzyme A to Trans, Cis, Cis-2, 11, 14-Eicosatrienoic Acid, EC 3.1.2.2
   H2O + trans,cis,cis-2,11,14-eicosatrienoyl-CoA → CoA + H+ + Trans,Cis,Cis-2,11,14-Eicosatrienoic Acid  (cytosol)
   Genes: ACOT11

8154. Hydrolysis of Trans, Cis, Cis-2, 11, 14-Eicosatrienoyl Coenzyme A to Trans, Cis, Cis-2, 11, 14-Eicosatrienoic Acid, EC 3.1.2.2
   H2O + trans,cis,cis-2,11,14-eicosatrienoyl-CoA → CoA + H+ + Trans,Cis,Cis-2,11,14-Eicosatrienoic Acid  (cytosol)
   Genes: ACOT1

8155. MAR02428_EXP_2, EC 4.2.1.134
   (3S)-hydroxy-eicosa-cis,cis-11,14-dienoyl-CoA → H2O + trans,cis,cis-2,11,14-eicosatrienoyl-CoA  (cytosol)
   Genes: HIGD2A

8156. MAR02428_EXP_3, EC 4.2.1.134
   (3S)-hydroxy-eicosa-cis,cis-11,14-dienoyl-CoA → H2O + trans,cis,cis-2,11,14-eicosatrienoyl-CoA  (cytosol)
   Genes: HACD1

8157. MAR02428_EXP_4, EC 4.2.1.134
   (3S)-hydroxy-eicosa-cis,cis-11,14-dienoyl-CoA → H2O + trans,cis,cis-2,11,14-eicosatrienoyl-CoA  (cytosol)
   Genes: HACD4

8158. MAR02428_EXP_5, EC 4.2.1.134
   (3S)-hydroxy-eicosa-cis,cis-11,14-dienoyl-CoA → H2O + trans,cis,cis-2,11,14-eicosatrienoyl-CoA  (cytosol)
   Genes: HACD2

8159. MAR02423_EXP_2, EC 2.3.1.199
   H+ + linoleoyl-CoA + malonyl-CoA → 3-oxoeicosa-cis,cis-11,14-dienoyl-CoA + CO2 + CoA  (cytosol)
   Genes: ELOVL1

8160. MAR02423_EXP_3, EC 2.3.1.199
   H+ + linoleoyl-CoA + malonyl-CoA → 3-oxoeicosa-cis,cis-11,14-dienoyl-CoA + CO2 + CoA  (cytosol)
   Genes: ELOVL4

8161. MAR02423_EXP_4, EC 2.3.1.199
   H+ + linoleoyl-CoA + malonyl-CoA → 3-oxoeicosa-cis,cis-11,14-dienoyl-CoA + CO2 + CoA  (cytosol)
   Genes: ELOVL3

8162. MAR02423_EXP_5, EC 2.3.1.199
   H+ + linoleoyl-CoA + malonyl-CoA → 3-oxoeicosa-cis,cis-11,14-dienoyl-CoA + CO2 + CoA  (cytosol)
   Genes: ELOVL7

8163. MAR02423_EXP_6, EC 2.3.1.199
   H+ + linoleoyl-CoA + malonyl-CoA → 3-oxoeicosa-cis,cis-11,14-dienoyl-CoA + CO2 + CoA  (cytosol)
   Genes: ELOVL6

8164. MAR02423_EXP_7, EC 2.3.1.199
   H+ + linoleoyl-CoA + malonyl-CoA → 3-oxoeicosa-cis,cis-11,14-dienoyl-CoA + CO2 + CoA  (cytosol)
   Genes: ELOVL2

8165. MAR02530_EXP_1, EC 2.3.1.199
   H+ + linolenoyl-CoA + malonyl-CoA → 3-oxoeicosa-cis,cis,cis-11,14,17-trienoyl-CoA + CO2 + CoA  (cytosol)
   Genes: ELOVL5

8166. MAR02533, EC 1.1.1.330
   3-oxoeicosa-cis,cis,cis-11,14,17-trienoyl-CoA + H+ + NADPH → (3S)-hydroxy-eicosa-cis,cis,cis-11,14,17-trienoyl-CoA + NADP+  (cytosol)
   Genes: HSD17B12

8167. MAR02535_EXP_1, EC 4.2.1.134
   (3S)-hydroxy-eicosa-cis,cis,cis-11,14,17-trienoyl-CoA → H2O + trans,cis,cis,cis-2,11,14,17-eicosatetraenoyl-CoA  (cytosol)
   Genes: HACD3

8168. MAR02537_EXP_1, EC 1.3.1.93
   H+ + NADPH + trans,cis,cis,cis-2,11,14,17-eicosatetraenoyl-CoA → (11Z,14Z,17Z)-eicosatrienoyl-CoA + NADP+  (cytosol)
   Genes: TECR

8169. MAR02537_EXP_2, EC 1.3.1.93
   H+ + NADPH + trans,cis,cis,cis-2,11,14,17-eicosatetraenoyl-CoA → (11Z,14Z,17Z)-eicosatrienoyl-CoA + NADP+  (cytosol)
   Genes: TECRL

8170. MAR02535_EXP_2, EC 4.2.1.134
   (3S)-hydroxy-eicosa-cis,cis,cis-11,14,17-trienoyl-CoA → H2O + trans,cis,cis,cis-2,11,14,17-eicosatetraenoyl-CoA  (cytosol)
   Genes: HIGD2A

8171. MAR02535_EXP_3, EC 4.2.1.134
   (3S)-hydroxy-eicosa-cis,cis,cis-11,14,17-trienoyl-CoA → H2O + trans,cis,cis,cis-2,11,14,17-eicosatetraenoyl-CoA  (cytosol)
   Genes: HACD1

8172. MAR02535_EXP_4, EC 4.2.1.134
   (3S)-hydroxy-eicosa-cis,cis,cis-11,14,17-trienoyl-CoA → H2O + trans,cis,cis,cis-2,11,14,17-eicosatetraenoyl-CoA  (cytosol)
   Genes: HACD4

8173. MAR02535_EXP_5, EC 4.2.1.134
   (3S)-hydroxy-eicosa-cis,cis,cis-11,14,17-trienoyl-CoA → H2O + trans,cis,cis,cis-2,11,14,17-eicosatetraenoyl-CoA  (cytosol)
   Genes: HACD2

8174. MAR02530_EXP_2, EC 2.3.1.199
   H+ + linolenoyl-CoA + malonyl-CoA → 3-oxoeicosa-cis,cis,cis-11,14,17-trienoyl-CoA + CO2 + CoA  (cytosol)
   Genes: ELOVL1

8175. MAR02530_EXP_3, EC 2.3.1.199
   H+ + linolenoyl-CoA + malonyl-CoA → 3-oxoeicosa-cis,cis,cis-11,14,17-trienoyl-CoA + CO2 + CoA  (cytosol)
   Genes: ELOVL4

8176. MAR02530_EXP_4, EC 2.3.1.199
   H+ + linolenoyl-CoA + malonyl-CoA → 3-oxoeicosa-cis,cis,cis-11,14,17-trienoyl-CoA + CO2 + CoA  (cytosol)
   Genes: ELOVL3

8177. MAR02530_EXP_5, EC 2.3.1.199
   H+ + linolenoyl-CoA + malonyl-CoA → 3-oxoeicosa-cis,cis,cis-11,14,17-trienoyl-CoA + CO2 + CoA  (cytosol)
   Genes: ELOVL7

8178. MAR02530_EXP_6, EC 2.3.1.199
   H+ + linolenoyl-CoA + malonyl-CoA → 3-oxoeicosa-cis,cis,cis-11,14,17-trienoyl-CoA + CO2 + CoA  (cytosol)
   Genes: ELOVL6

8179. MAR02530_EXP_7, EC 2.3.1.199
   H+ + linolenoyl-CoA + malonyl-CoA → 3-oxoeicosa-cis,cis,cis-11,14,17-trienoyl-CoA + CO2 + CoA  (cytosol)
   Genes: ELOVL2

8180. malonyl-CoA carboxy-lyase (acetyl-CoA-forming), EC 4.1.1.9
   H+ + malonyl-CoA → acetyl-CoA + CO2  (cytosol)
   Genes: MLYCD

8181. Acetyl-CoA:1-alkyl-sn-glycero-3-phosphocholine 2-O-acetyltransferase
   1-alkyl-2-lysoglycerol-3-phosphocholine + acetyl-CoA → 2-acetyl-1-alkyl-sn-glycero-3-phosphocholine + CoA  (cytosol)
   Genes: LPCAT2

8182. 1-Alkyl-2-acetyl-sn-glycero-3-phosphocholine acetohydrolase, EC 3.1.1.47
   2-acetyl-1-alkyl-sn-glycero-3-phosphocholine + H2O → 1-organyl-2-lyso-sn-glycero-3-phosphocholine + acetate + H+  (cytosol)
   Genes: PAFAH2

8183. 1-Alkyl-2-acetyl-sn-glycero-3-phosphocholine acetohydrolase, EC 3.1.1.47
   2-acetyl-1-alkyl-sn-glycero-3-phosphocholine + H2O → 1-organyl-2-lyso-sn-glycero-3-phosphocholine + acetate + H+  (cytosol)
   Genes: ASPG

8184. 1-Alkyl-2-acetyl-sn-glycero-3-phosphocholine acetohydrolase, EC 3.1.1.47
   2-acetyl-1-alkyl-sn-glycero-3-phosphocholine + H2O → 1-organyl-2-lyso-sn-glycero-3-phosphocholine + acetate + H+  (cytosol)
   Genes: PAFAH1B2

8185. 1-Alkyl-2-acetyl-sn-glycero-3-phosphocholine acetohydrolase, EC 3.1.1.47
   2-acetyl-1-alkyl-sn-glycero-3-phosphocholine + H2O → 1-alkyl-2-lysoglycerol-3-phosphocholine + acetate + H+  (cytosol)
   Genes: PAFAH1B1

8186. MAR03824, EC 1.14.14.1
   1-alkyl-2-lysoglycerol-3-phosphocholine + H2O → choline + H+ + 1-Alkyl-Sn-Glycerol 3-Phosphate  (cytosol)

8187. Acetyl-CoA:1-alkyl-sn-glycero-3-phosphocholine 2-O-acetyltransferase
   1-alkyl-2-lysoglycerol-3-phosphocholine + acetyl-CoA → 2-acetyl-1-alkyl-sn-glycero-3-phosphocholine + CoA  (cytosol)
   Genes: LPCAT1

8188. 1-Alkyl-2-acetyl-sn-glycero-3-phosphocholine acetohydrolase, EC 3.1.1.47
   2-acetyl-1-alkyl-sn-glycero-3-phosphocholine + H2O → 1-alkyl-2-lysoglycerol-3-phosphocholine + acetate + H+  (cytosol)
   Genes: PAFAH1B3

8189. Acetyl-CoA:1-alkyl-sn-glycero-3-phosphocholine 2-O-acetyltransferase
   1-alkyl-2-lysoglycerol-3-phosphocholine + acetyl-CoA → 2-acetyl-1-alkyl-sn-glycero-3-phosphocholine + CoA  (cytosol)
   Genes: LPCAT4

8190. 1-Alkyl-2-acetyl-sn-glycero-3-phosphocholine acetohydrolase, EC 3.1.1.47
   2-acetyl-1-alkyl-sn-glycero-3-phosphocholine + H2O → 1-alkyl-2-lysoglycerol-3-phosphocholine + acetate + H+  (cytosol)
   Genes: PAFAH2

8191. 1-Alkyl-2-acetyl-sn-glycero-3-phosphocholine acetohydrolase, EC 3.1.1.47
   2-acetyl-1-alkyl-sn-glycero-3-phosphocholine + H2O → 1-alkyl-2-lysoglycerol-3-phosphocholine + acetate + H+  (cytosol)
   Genes: ASPG

8192. 1-Alkyl-2-acetyl-sn-glycero-3-phosphocholine acetohydrolase, EC 3.1.1.47
   2-acetyl-1-alkyl-sn-glycero-3-phosphocholine + H2O → 1-alkyl-2-lysoglycerol-3-phosphocholine + acetate + H+  (cytosol)
   Genes: PAFAH1B2

8193. acetyl-CoA:putrescine N-acetyltransferase, EC 2.3.1.57
   acetyl-CoA + putrescine → CoA + H+ + N-acetylputrescine  (cytosol)
   Genes: SAT1

8194. N-Acetylputrescine:oxygen oxidoreductase(deaminating)(flavin-containing), EC 1.4.3.4
   H2O + N-acetylputrescine + O2 → H+ + H2O2 + N4-acetylaminobutanal + NH3  (cytosol)
   Genes: AOC1

8195. N4-Acetylaminobutanal:NAD+ oxidoreductase, EC 1.2.1.3
   H2O + N4-acetylaminobutanal + NAD+ → 4-acetamidobutanoate + 2 H+ + NADH  (cytosol)
   Genes: ALDH3A2

8196. N4-Acetylaminobutanal:NAD+ oxidoreductase, EC 1.2.1.3
   H2O + N4-acetylaminobutanal + NAD+ → 4-acetamidobutanoate + 2 H+ + NADH  (cytosol)
   Genes: ALDH2

8197. N4-Acetylaminobutanal:NAD+ oxidoreductase, EC 1.2.1.3
   H2O + N4-acetylaminobutanal + NAD+ → 4-acetamidobutanoate + 2 H+ + NADH  (cytosol)
   Genes: ALDH1B1

8198. N4-Acetylaminobutanal:NAD+ oxidoreductase, EC 1.2.1.3
   H2O + N4-acetylaminobutanal + NAD+ → 4-acetamidobutanoate + 2 H+ + NADH  (cytosol)
   Genes: ALDH9A1

8199. N4-Acetylaminobutanal:NAD+ oxidoreductase, EC 1.2.1.3
   H2O + N4-acetylaminobutanal + NAD+ → 4-acetamidobutanoate + 2 H+ + NADH  (cytosol)
   Genes: ALDH7A1

8200. N-Acetylputrescine:oxygen oxidoreductase(deaminating)(flavin-containing), EC 1.4.3.4
   H2O + N-acetylputrescine + O2 → H+ + H2O2 + N4-acetylaminobutanal + NH3  (cytosol)
   Genes: MAOB

8201. N-Acetylputrescine:oxygen oxidoreductase(deaminating)(flavin-containing), EC 1.4.3.4
   H2O + N-acetylputrescine + O2 → H+ + H2O2 + N4-acetylaminobutanal + NH3  (cytosol)
   Genes: AOC3

8202. N-Acetylputrescine:oxygen oxidoreductase(deaminating)(flavin-containing), EC 1.4.3.4
   H2O + N-acetylputrescine + O2 → H+ + H2O2 + N4-acetylaminobutanal + NH3  (cytosol)
   Genes: AOC2

8203. N-Acetylputrescine:oxygen oxidoreductase(deaminating)(flavin-containing), EC 1.4.3.4
   H2O + N-acetylputrescine + O2 → H+ + H2O2 + N4-acetylaminobutanal + NH3  (cytosol)
   Genes: MAOA

8204. acetyl-CoA:putrescine N-acetyltransferase, EC 2.3.1.57
   acetyl-CoA + putrescine → CoA + H+ + N-acetylputrescine  (cytosol)
   Genes: SAT2

8205. Acetyl-CoA:histone acetyltransferase (reversible), EC 2.3.1.48
   acetyl-CoA + histone-L-lysine → CoA + H+ + histone-N6-acetyl-L-lysine  (cytosol)
   Genes: CREBBP and NCOA3

8206. Acetyl-CoA:histone acetyltransferase, EC 2.3.1.48
   CoA + H+ + histone-N6-acetyl-L-lysine → acetyl-CoA + histone-L-lysine  (cytosol)
   Genes: CREBBP and NCOA3